Clostridium nexile DSM 1787 (cgj-tang/MAMBO_MCMC_run): Pyruvate metabolism
Organism: [Clostridium] nexile DSM 1787
10 reactions and 19 genes.
The model file names no subsystems; reactions are grouped by the subsystem or pathway that their identifiers have in BiGG, VMH, KEGG or MetaCyc, so a group may be only a fragment of its pathway.

1. aldehyde dehydrogenase (aminoacetaldehyde, nad[c]), EC 1.2.1.3
   Aminoacetaldehyde + Water + Nicotinamide adenine dinucleotide <=> Glycine + 2 proton + Nicotinamide adenine dinucleotide - reduced  (cytosol)
   Genes: 0000000.0.peg.2439

2. acetate kinase, EC 2.7.2.1
   acetate + ATP <=> Acetyl phosphate + ADP  (cytosol)
   Genes: 0000000.0.peg.1575

3. phosphotransacetylase, EC 2.3.1.8
   Acetyl-CoA + hydrogenphosphate <=> Acetyl phosphate + Coenzyme A  (cytosol)
   Genes: 0000000.0.peg.1574

4. alcohol dehydrogenase (ethanol), EC 1.1.1.1
   ethanol + Nicotinamide adenine dinucleotide <=> acetaldehyde + proton + Nicotinamide adenine dinucleotide - reduced  (cytosol)
   Genes: 0000000.0.peg.1612 or 0000000.0.peg.3613

5. acetaldehyde dehydrogenase (acetylating), EC 1.2.1.10
   acetaldehyde + Coenzyme A + Nicotinamide adenine dinucleotide <=> Acetyl-CoA + proton + Nicotinamide adenine dinucleotide - reduced  (cytosol)
   Genes: 0000000.0.peg.1612 or 0000000.0.peg.3613

6. Acetyl-CoA:carbon-dioxide ligase (ADP-forming), EC 6.4.1.2
   Acetyl-CoA + Carboxybiotin-carboxyl-carrier protein => Holocarboxylase (biotin covalent bound to Lys residue of apoC) + Malonyl-CoA  (cytosol)
   Genes: 0000000.0.peg.2757 or (0000000.0.peg.912 and 0000000.0.peg.913)

7. Pyruvate-flavodoxin oxidoreductase (EC 1.2.7.-), EC 1.2.7.1
   Acetyl-CoA + carbon dioxide + Reduced ferredoxin <=> Coenzyme A + Oxidized ferredoxin + proton + pyruvate  (cytosol)
   Genes: 0000000.0.peg.3387

8. L-Lactate dehydrogenase, reversible, EC 1.1.2.3
   2 Ferricytochrome c + (S)-lactate <=> 2 Ferrocytochrome C + 2 proton + pyruvate  (cytosol)
   Genes: 0000000.0.peg.1982 or 0000000.0.peg.409

9. pyruvate formate lyase, EC 2.3.1.54
   Coenzyme A + pyruvate => Acetyl-CoA + Formate  (cytosol)
   Genes: (0000000.0.peg.2097 and 0000000.0.peg.2098 and 0000000.0.peg.2099) or (0000000.0.peg.238 and 0000000.0.peg.239) or 0000000.0.peg.3146

10. oxaloacetate decarboxylase, EC 1.1.1.38, 1.1.1.40, 4.1.1.3
   proton + Oxaloacetate => carbon dioxide + pyruvate  (cytosol)
   Genes: 0000000.0.peg.2753 and 0000000.0.peg.2754

Genes: 0000000.0.peg.2439, 0000000.0.peg.1612, 0000000.0.peg.3613, 0000000.0.peg.2757, 0000000.0.peg.912, 0000000.0.peg.913, 0000000.0.peg.1575, 0000000.0.peg.1982, 0000000.0.peg.409, 0000000.0.peg.2753, 0000000.0.peg.2754, 0000000.0.peg.2097, 0000000.0.peg.2098, 0000000.0.peg.2099, 0000000.0.peg.238, 0000000.0.peg.239, 0000000.0.peg.3146, 0000000.0.peg.3387, 0000000.0.peg.1574